Naphthalene degradation in Klebsiella pneumoniae UHKPC09
Subsystem of AGORA2 Klebsiella pneumoniae UHKPC09, a genome-scale metabolic model of Klebsiella pneumoniae UHKPC09, version 2.01. It holds 5 reactions and 3 genes.
Reactions are grouped by the subsystem they have in other AGORA2 strains.

1. salicylate,NADH:oxygen oxidoreductase (HSNOOX), EC 1.14.13.1
   4-Hydroxymethylsalicylate + 2 proton + Nicotinamide adenine dinucleotide - reduced + O2 => 4-Hydroxymethylcatechol + Carbon dioxide + Water + Nicotinamide adenine dinucleotide  (cytoplasm)
   Genes: HK31_RS08100

2. salicylate,NADH:oxygen oxidoreductase (MCREAOOX), EC 1.14.13.1
   2 proton + m-Cresotic acid + Nicotinamide adenine dinucleotide - reduced + O2 => 4-Methylcatechol + Carbon dioxide + Water + Nicotinamide adenine dinucleotide  (cytoplasm)
   Genes: HK31_RS08100

3. Spore photoproduct lyase (EC 4.1.99.-) (NP2MSUCCS)
   2-Methylnaphthalene + Fumarate => Naphthyl-2-methyl-succinic acid  (cytoplasm)
   Genes: WP_002916855.1

4. Acetyl-CoA:acetoacetyl-CoA transferase, alpha subunit (EC 2.8.3.8) (SNCOAT), EC 2.8.3.-
   Naphthyl-2-methyl-succinic acid + Succinyl-CoA <=> Naphthyl-2-methyl-succinyl-CoA + Succinate  (cytoplasm)
   Genes: HK31_RS08275 and HK31_RS08275

5. salicylate,NADH:oxygen oxidoreductase (SNOOX), EC 1.14.13.1
   3-Methylsalicylate + 2 proton + Nicotinamide adenine dinucleotide - reduced + O2 => 3-Methylcatechol + Carbon dioxide + Water + Nicotinamide adenine dinucleotide  (cytoplasm)
   Genes: HK31_RS08100